model_thermofilum_v4 (SophiaSantos/DesignOptimizationMicrobialCommunities): Inositol phosphate metabolism
Organism: an organism or community that the file does not name
8 reactions and 4 genes.

1. scyllo-Inositol + NAD+ <=> 2,4,6/3,5-Pentahydroxycyclohexanone + NADH + H+ (R09953__cytop), EC 1.1.1.370
   scyllo-Inositol + NAD+ <=> 2,4,6/3,5-Pentahydroxycyclohexanone + NADH + H+  (cytoplasmic)
   Genes: N186_RS04780

2. myo-Inositol + NAD+ <=> 2,4,6/3,5-Pentahydroxycyclohexanone + NADH + H+ (R01183__cytop), EC 1.13.99.1
   myo-Inositol + NAD+ <=> 2,4,6/3,5-Pentahydroxycyclohexanone + NADH + H+  (cytoplasmic)

3. Glycerone phosphate <=> D-Glyceraldehyde 3-phosphate (R01015__cytop), EC 5.3.1.1
   Glycerone phosphate <=> D-Glyceraldehyde 3-phosphate  (cytoplasmic)

4. 3-Oxopropanoate + CoA + NADP+ <=> Acetyl-CoA + CO2 + NADPH + H+ (R00706__cytop), EC 1.2.1.18
   NADP+ + CoA + 3-Oxopropanoate <=> NADPH + CO2 + Acetyl-CoA + H+  (cytoplasmic)

5. D-Glucose 6-phosphate => 1D-myo-Inositol 3-phosphate (R07324__cytop), EC 5.5.1.4
   D-Glucose 6-phosphate => 1D-myo-Inositol 3-phosphate  (cytoplasmic)
   Genes: N186_RS00310

6. CTP + 1D-myo-Inositol 3-phosphate <=> Diphosphate + CDP-1L-myo-inositol (R09669__cytop), EC 2.7.7.74
   1D-myo-Inositol 3-phosphate + CTP <=> Diphosphate + CDP-1L-myo-inositol  (cytoplasmic)
   Genes: N186_RS00105 or N186_RS00100

7. CDP-1L-myo-inositol + 1D-myo-Inositol 3-phosphate => CMP + Bis(1L-myo-inositol)-3,1'-phosphate 1-phosphate (R09670__cytop), EC 2.7.8.34
   1D-myo-Inositol 3-phosphate + CDP-1L-myo-inositol => Bis(1L-myo-inositol)-3,1'-phosphate 1-phosphate + CMP  (cytoplasmic)
   Genes: N186_RS00105 or N186_RS00100

8. 1D-myo-Inositol 3-phosphate + H2O => myo-Inositol + Orthophosphate (R01187__cytop), EC 3.1.3.25
   1D-myo-Inositol 3-phosphate + H2O => myo-Inositol + Orthophosphate  (cytoplasmic)

Genes: N186_RS00105, N186_RS00100, N186_RS04780, N186_RS00310